Galactose metabolism in Lactobacillus apis
Subsystem of Lactobacillus apis strain Hma11 (Tjmoutinho/Lactobacillus), a genome-scale metabolic model of Lactobacillus apis. It holds 15 reactions and 11 genes.
The model file names no subsystems; reactions are grouped by the subsystem or pathway that their identifiers have in BiGG, VMH, KEGG or MetaCyc, so a group may be only a fragment of its pathway.

1. UTP:D-Tagatose 6-phosphate 1-phosphotransferase, EC 2.7.1.11
   UTP + D-Tagatose 6-phosphate ⇌ UDP + H+ + D-Tagatose 1,6-biphosphate  (cytosol)
   Genes: 303541_._3_._peg_._1586 or 303541_._3_._peg_._1587

2. CTP:D-Tagatose 6-phosphate 1-phosphotransferase, EC 2.7.1.11
   CTP + D-Tagatose 6-phosphate ⇌ H+ + CDP + D-Tagatose 1,6-biphosphate  (cytosol)
   Genes: 303541_._3_._peg_._1586 or 303541_._3_._peg_._1587

3. ATP:D-tagatose-6-phosphate 1-phosphotransferase, EC 2.7.1.11, 2.7.1.144, 2.7.1.56
   ATP + D-Tagatose 6-phosphate ⇌ ADP + H+ + D-Tagatose 1,6-biphosphate  (cytosol)
   Genes: 303541_._3_._peg_._1424 or 303541_._3_._peg_._795 or (303541_._3_._peg_._1586 or 303541_._3_._peg_._1587)

4. ITP:D-Tagatose 6-phosphate 1-phosphotransferase, EC 2.7.1.11
   ITP + D-Tagatose 6-phosphate ⇌ H+ + IDP + D-Tagatose 1,6-biphosphate  (cytosol)
   Genes: 303541_._3_._peg_._1586 or 303541_._3_._peg_._1587

5. 3-O-alpha-D-Galactosyl-1D-myo-inositol galactohydrolase, EC 3.2.1.22
   H2O + Galactinol ⇌ Galactose + L-Inositol  (cytosol)
   Genes: 303541_._3_._peg_._230

6. Epimelibiose galactohydrolase, EC 3.2.1.22
   H2O + Epimelibiose ⇌ Galactose + D-Mannose  (cytosol)
   Genes: 303541_._3_._peg_._230

7. melibiose galactohydrolase, EC 3.2.1.22
   H2O + Melibiose ⇌ D-Glucose + Galactose  (cytosol)
   Genes: 303541_._3_._peg_._230

8. Galactosylglycerol galactohydrolase, EC 3.2.1.22
   H2O + Galactosylglycerol ⇌ Glycerol + Galactose  (cytosol)
   Genes: 303541_._3_._peg_._230

9. Melibiitol galactohydrolase, EC 3.2.1.22
   H2O + Melibiitol ⇌ Galactose + Sorbitol  (cytosol)
   Genes: 303541_._3_._peg_._230

10. UDPglucose 4-epimerase, EC 5.1.3.2
   UDP-glucose ⇌ UDP-galactose  (cytosol)
   Genes: 303541_._3_._peg_._386 or 303541_._3_._peg_._897

11. UTP:alpha-D-galactose-1-phosphate uridylyltransferase, EC 2.7.7.10
   UTP + D-Galactose 1-phosphate ⇌ PPi + UDP-galactose  (cytosol)
   Genes: 303541_._3_._peg_._286

12. a-galactosidase (stachyose), EC 3.2.1.22
   H2O + Stachyose → Galactose + Melitose  (cytosol)
   Genes: 303541_._3_._peg_._230

13. Raffinose galactohydrolase, EC 3.2.1.22
   H2O + Melitose → Sucrose + Galactose  (cytosol)
   Genes: 303541_._3_._peg_._230

14. sucrose glucohydrolase, EC 3.2.1.10, 3.2.1.20, 3.2.1.48
   H2O + Sucrose → D-Glucose + D-Fructose  (cytosol)
   Genes: 303541_._3_._peg_._1228 or (303541_._3_._peg_._1109 or 303541_._3_._peg_._1509)

15. rxn03838, EC 3.2.1.22
   H2O + Manninotriose → Galactose + Melibiose  (cytosol)
   Genes: 303541_._3_._peg_._230